One subsystem of Path2Models BMID000000142731, a genome-scale metabolic model of Helicobacter pylori (strain India7): 19 reactions and 13 genes.
The model assigns no subsystems; reactions are grouped by the KEGG pathway of their KEGG reaction, so a group may be only a fragment of its pathway. Arrows are two-way because the pipeline did not curate directions.

- chorismate(2-) + L-glutamine zwitterion <-> 4-amino-4-deoxychorismate(1-) + L-glutamate in the intracellular. chorismate:L-glutamine aminotransferase (EC 2.6.1.85), encoded by HPIN_01335.
- H(+) + pyruvate + 4-aminobenzoate <-> 4-amino-4-deoxychorismate(1-) in the intracellular. 4-amino-4-deoxychorismate pyruvate-lyase (EC 4.1.3.38), encoded by HPIN_01335.
- Tetrahydrofolyl-[Glu](n) + ATP + L-glutamate <-> Tetrahydrofolyl-[Glu](n) + ADP + phosphate in the intracellular. Tetrahydrofolyl-[Glu](n):L-glutamate gamma-ligase (ADP-forming) (EC 6.3.2.17), encoded by HPIN_08215.
- ATP + (6S)-5,6,7,8-tetrahydrofolate + L-glutamate <-> a tetrahydrofolate-glutamate + ADP + phosphate in the intracellular. Tetrahydrofolate:L-glutamate gamma-ligase (ADP-forming) (EC 6.3.2.17), encoded by HPIN_08215.
- H(+) + dihydrofolate(2-) + ADP + phosphate <-> ATP + L-glutamate + 7,8-dihydropteroate in the intracellular. 7,8-dihydropteroate:L-glutamate ligase (ADP-forming) (EC 6.3.2.12, 6.3.2.17), encoded by HPIN_08215.
- 2-Amino-4-hydroxy-6-hydroxymethyl-7,8-dihydropteridine diphosphate + 4-aminobenzoate <-> diphosphate(3-) + 7,8-dihydropteroate in the intracellular. 2-amino-4-hydroxy-6-hydroxymethyl-7,8-dihydropteridine-diphosphate:4-aminobenzoate 2-amino-4-hydroxydihydropteridine-6-methenyltransferase (EC 2.5.1.15), encoded by HPIN_06500.
- H2O + 7,8-dihydropteroate <-> 4-aminobenzoate + 2-amino-6-(hydroxymethyl)-7,8-dihydropteridin-4-ol in the intracellular. 2-amino-4-hydroxy-6-hydroxymethyl-7,8-dihydropteridine:4-aminobenzoate 2-amino-4-hydroxydihydropteridine-6-methenyltransferase (EC 2.5.1.15), encoded by HPIN_06500.
- H(+) + 2-Amino-4-hydroxy-6-hydroxymethyl-7,8-dihydropteridine diphosphate + AMP <-> ATP + 2-amino-6-(hydroxymethyl)-7,8-dihydropteridin-4-ol in the intracellular. ATP:2-amino-4-hydroxy-6-hydroxymethyl-7,8-dihydropteridine 6'-pyrophosphotransferase (EC 2.7.6.3), encoded by HPIN_01920.
- 7,8-dihydroneopterin <-> glycolaldehyde + 2-amino-6-(hydroxymethyl)-7,8-dihydropteridin-4-ol in the intracellular. 2-amino-4-hydroxy-6-(D-erythro-1,2,3-trihydroxypropyl)-7,8-dihydropteridine glycolaldehyde-lyase (EC 4.1.2.25), encoded by HPIN_07560.
- H2O + GTP <-> diphosphate(3-) + cyclic pyranopterin monophosphate hydrate in the intracellular. GTP 8,9-lyase (cyclic pyranopterin monophosphate-forming) (EC 4.1.99.18), encoded by HPIN_02610 or HPIN_02760.
- cyclic pyranopterin monophosphate hydrate + 2 a sulfur acceptor <-> Molybdopterin in the intracellular. R09395, encoded by HPIN_02595 or HPIN_02600.
- H(+) + H2O + GTP <-> Formamidopyrimidine nucleoside triphosphate in the intracellular. GTP 8,9-hydrolase (EC 3.5.4.16), encoded by HPIN_04725.
- H2O + Formamidopyrimidine nucleoside triphosphate <-> 2 H(+) + formate + triaminopyrimidine triphosphate in the intracellular. formamidopyrimidine nucleoside triphosphate amidohydrolase (EC 3.5.4.16), encoded by HPIN_04725.
- H(+) + triaminopyrimidine triphosphate <-> 2,5-Diamino-6-(5'-triphosphoryl-3',4'-trihydroxy-2'-oxopentyl)- amino-4-oxopyrimidine in the intracellular. 2,5-Diaminopyrimidine nucleoside triphosphate mutase (EC 3.5.4.16), encoded by HPIN_04725.
- H(+) + H2O + 7,8-dihydroneopterin 3'-triphosphate(4-) <-> 2,5-Diamino-6-(5'-triphosphoryl-3',4'-trihydroxy-2'-oxopentyl)- amino-4-oxopyrimidine in the intracellular. 2-Amino-4-hydroxy-6-(erythro-1,2,3-trihydroxypropyl) dihydropteridine triphosphate hydrolase (EC 3.5.4.16), encoded by HPIN_04725.
- H(+) + H2O + 7-cyano-7-deazaguanine + ADP + phosphate <-> NH4(+) + ATP + 7-carboxy-7-deazaguanine in the intracellular. 7-carboxy-7-carbaguanine:ammonia ligase (ADP-forming) (EC 6.3.4.20), encoded by HPIN_03450.
- 3 H(+) + 7-cyano-7-deazaguanine + 2 NADPH <-> 7-ammoniomethyl-7-deazaguanine + 2 NADP(+) in the intracellular. 7-aminomethyl-7-carbaguanine:NADP+ oxidoreductase (EC 1.7.1.13), encoded by HPIN_07315.
- H(+) + triphosphate(4-) + 6-pyruvoyl-5,6,7,8-tetrahydropterin <-> H(+) + 7,8-dihydroneopterin 3'-triphosphate(4-) in the intracellular. 2-amino-4-hydroxy-6-(erythro-1,2,3-trihydroxypropyl) dihydropteridine triphosphate lyase (EC 4.2.3.12), encoded by HPIN_04745.
- H(+) + H2O + 7,8-dihydroneopterin 3'-triphosphate(4-) <-> 2 H(+) + 6-carboxy-5,6,7,8-tetrahydropterin + triphosphate(4-) + acetaldehyde in the intracellular. 7,8-dihydroneopterin 3'-triphosphate acetaldehyde-lyase (6-carboxy-5,6,7,8-tetrahydropterin and triphosphate-forming) (EC 4.1.2.50), encoded by HPIN_04745.

Subsystem: Folate biosynthesis